L-arabinose degradation I in an organism or community that the file does not name
Subsystem of L_lactis_310 (DriesClose/Validation-PaRMMoSaHN), a genome-scale metabolic model of an organism or community that the file does not name. It holds 4 reactions and 2 genes.

- L-Arabinose <-> L-Ribulose in the cytosol. L-Arabinose aldose-ketose-isomerase (EC 5.3.1.4), encoded by MAHDIM_08155.
- beta-L-Arabinose <-> L-Ribulose in the cytosol. L-Arabinose aldose-ketose-isomerase (EC 5.3.1.4), encoded by MAHDIM_08155.
- alpha-L-Arabinose <-> L-Ribulose in the cytosol. L-Arabinose aldose-ketose-isomerase (EC 5.3.1.4), encoded by MAHDIM_08155.
- L-ribulose-5-phosphate <-> D-Xylulose5-phosphate in the cytosol. L-ribulose-5-phosphate 4-epimerase (EC 5.1.3.4), encoded by MAHDIM_08160.